A KEGG organism pathway
Organism: Novosphingobium resinovorum (Prokaryotes > Bacteria > Alphaproteobacteria > Novosphingobium) (part 3 of 3)
Projected from a reference pathway through KEGG orthologs, so not all of it need apply to this organism.

[Further reactions]
sn-Glycerol 3-phosphate <=> Glycerone phosphate. sn-Glycerol 3-phosphate + FAD <=> Glycerone phosphate + FADH2 (R00848, EC 1.1.5.3). Catalysed by glycerol-3-phosphate dehydrogenase: BES08_16810.
sn-Glycerol 3-phosphate <=> 1-Acyl-sn-glycerol 3-phosphate. Acyl phosphate + sn-Glycerol 3-phosphate <=> 1-Acyl-sn-glycerol 3-phosphate + Orthophosphate (R12241, EC 2.3.1.275). Catalysed by acyl phosphate:glycerol-3-phosphate acyltransferase: BES08_02090.
D-Ribulose 5-phosphate <=> D-Xylulose 5-phosphate (R01529, EC 5.1.3.1). Catalysed by ribulose-phosphate 3-epimerase: BES08_12675.
2-Polyprenyl-6-methoxyphenol <=> 2-Polyprenyl-6-methoxy-1,4-benzoquinone. 2-Polyprenyl-6-methoxyphenol + Oxygen <=> 2-Polyprenyl-6-methoxy-1,4-benzoquinone + H2O (R08773, EC 1.14.13.-). Catalysed by 2-octaprenyl-6-methoxyphenol hydroxylase: BES08_11165.
2-Polyprenyl-6-methoxy-1,4-benzoquinone <=> 2-Polyprenyl-3-methyl-6-methoxy-1,4-benzoquinone. 2-Polyprenyl-6-methoxy-1,4-benzoquinone + S-Adenosyl-L-methionine <=> 2-Polyprenyl-3-methyl-6-methoxy-1,4-benzoquinone + S-Adenosyl-L-homocysteine (R08774). Catalysed by demethylmenaquinone methyltransferase / 2-methoxy-6-polyprenyl-1,4-benzoquinol methylase: ubiE.
2-Polyprenyl-3-methyl-6-methoxy-1,4-benzoquinone <=> 2-Polyprenyl-3-methyl-5-hydroxy-6-methoxy-1,4-benzoquinone. 2-Polyprenyl-3-methyl-6-methoxy-1,4-benzoquinone + Reduced acceptor + Oxygen <=> 2-Polyprenyl-3-methyl-5-hydroxy-6-methoxy-1,4-benzoquinone + Acceptor + H2O (R08775, EC 1.14.13.-). Catalysed by 3-demethoxyubiquinol 3-hydroxylase: BES08_13890.
D-Fructose 1,6-bisphosphate <=> Glycerone phosphate + D-Glyceraldehyde 3-phosphate (R01068, EC 4.1.2.13). Catalysed by fructose-bisphosphate aldolase, class I: BES08_02670.
D-Glyceraldehyde 3-phosphate <=> Glycerone phosphate (R01015, EC 5.3.1.1). Catalysed by triosephosphate isomerase (TIM): BES08_03265.
D-Glyceraldehyde 3-phosphate <=> 3-Phospho-D-glyceroyl phosphate. D-Glyceraldehyde 3-phosphate + Orthophosphate + NAD+ <=> 3-Phospho-D-glyceroyl phosphate + NADH + H+ (R01061, EC 1.2.1.12). Catalysed by glyceraldehyde 3-phosphate dehydrogenase (phosphorylating): BES08_02650.
D-Glyceraldehyde 3-phosphate + D-Fructose 6-phosphate <=> D-Erythrose 4-phosphate + D-Xylulose 5-phosphate. D-Fructose 6-phosphate + D-Glyceraldehyde 3-phosphate <=> D-Erythrose 4-phosphate + D-Xylulose 5-phosphate (R01067, EC 2.2.1.1). Catalysed by transketolase: BES08_02645, BES08_14720, BES08_14725.
D-Glyceraldehyde 3-phosphate + Sedoheptulose 7-phosphate <=> D-Xylulose 5-phosphate + D-Ribose 5-phosphate. Sedoheptulose 7-phosphate + D-Glyceraldehyde 3-phosphate <=> D-Ribose 5-phosphate + D-Xylulose 5-phosphate (R01641, EC 2.2.1.1). Catalysed by transketolase: BES08_02645, BES08_14720, BES08_14725.
D-Ribose 5-phosphate <=> 5-Phospho-alpha-D-ribose 1-diphosphate. ATP + D-Ribose 5-phosphate <=> AMP + 5-Phospho-alpha-D-ribose 1-diphosphate (R01049, EC 2.7.6.1). Catalysed by ribose-phosphate pyrophosphokinase: BES08_15385, BES08_30095.
D-Ribose 5-phosphate <=> D-Ribulose 5-phosphate (R01056, EC 5.3.1.6). Catalysed by ribose 5-phosphate isomerase B: BES08_03485.
D-Glyceraldehyde 3-phosphate + Sedoheptulose 7-phosphate <=> D-Erythrose 4-phosphate + D-Fructose 6-phosphate. Sedoheptulose 7-phosphate + D-Glyceraldehyde 3-phosphate <=> D-Erythrose 4-phosphate + D-Fructose 6-phosphate (R08575, EC 2.2.1.2). Catalysed by transaldolase: BES08_05260.
D-Fructose 6-phosphate <=> D-Fructose 1,6-bisphosphate. D-Fructose 1,6-bisphosphate + H2O <=> D-Fructose 6-phosphate + Orthophosphate (R00762, EC 3.1.3.11). Catalysed by fructose-1,6-bisphosphatase I: BES08_19190; fructose-1,6-bisphosphatase II / sedoheptulose-1,7-bisphosphatase: BES08_15390.
2-Oxoadipate <=> Glutaryl-CoA. 2-Oxoadipate + CoA + NAD+ <=> Glutaryl-CoA + CO2 + NADH + H+ (R01933, EC 1.2.1.-). Catalysed by dihydrolipoyl dehydrogenase: BES08_03990, BES08_09070; 2-oxoglutarate dehydrogenase E2 component (dihydrolipoamide succinyltransferase): BES08_09065.
Indole <=> L-Tryptophan. L-Serine + Indole <=> L-Tryptophan + H2O (R00674, EC 4.2.1.20). Catalysed by tryptophan synthase alpha chain: BES08_07570; tryptophan synthase beta chain: BES08_07560.
S-Adenosyl-L-methionine <=> S-Adenosylmethioninamine. S-Adenosyl-L-methionine + H+ <=> S-Adenosylmethioninamine + CO2 (R00178, EC 4.1.1.50). Catalysed by S-adenosylmethionine decarboxylase: BES08_19215.
Shikimate <=> 3-Dehydroshikimate. Shikimate + PQQ <=> 3-Dehydroshikimate + PQQH2 (R02415, EC 1.1.5.8). Catalysed by quinate dehydrogenase (quinone): BES08_19205.
Urea <=> Urea-1-carboxylate. ATP + Urea + HCO3- <=> ADP + Orthophosphate + Urea-1-carboxylate (R00774, EC 6.3.4.6). Catalysed by urea/guanidine carboxylase: BES08_19160.
Urea-1-carboxylate <=> CO2. Urea-1-carboxylate + H2O <=> 2 CO2 + 2 Ammonia (R00005, EC 3.5.1.54). Catalysed by allophanate hydrolase: BES08_19165.
Agmatine <=> N-Carbamoylputrescine. Agmatine + H2O <=> N-Carbamoylputrescine + Ammonia (R01416, EC 3.5.3.12). Catalysed by agmatine deiminase: BES08_12820.
Agmatine <=> N1-[(S)-3-amino-3-carboxypropyl]agmatine. N1-[(S)-3-amino-3-carboxypropyl]agmatine + NADP+ + H2O <=> Agmatine + L-Aspartate 4-semialdehyde + NADPH + H+ (R13291, EC 1.5.1.55). Catalysed by carboxyaminopropylagmatine dehydrogenase: BES08_02040.
Propanoyl-CoA <=> (S)-Methylmalonyl-CoA. ATP + Propanoyl-CoA + HCO3- <=> ADP + Orthophosphate + (S)-Methylmalonyl-CoA (R01859, EC 6.4.1.3). Catalysed by propionyl-CoA carboxylase alpha subunit: BES08_02180; propionyl-CoA carboxylase beta subunit: BES08_02150.
Prephenate <=> 3-(4-Hydroxyphenyl)pyruvate. Prephenate + NAD+ <=> 3-(4-Hydroxyphenyl)pyruvate + CO2 + NADH + H+ (R01728, EC 1.3.1.12). Catalysed by cyclohexadieny/prephenate dehydrogenase: BES08_16270.
Isocitrate <=> Oxalosuccinate. Isocitrate + NADP+ <=> Oxalosuccinate + NADPH + H+ (R01899, EC 1.1.1.42). Catalysed by isocitrate dehydrogenase: BES08_07705.
Oxalosuccinate <=> 2-Oxoglutarate. Oxalosuccinate <=> 2-Oxoglutarate + CO2 (R00268, EC 1.1.1.42). Catalysed by isocitrate dehydrogenase: BES08_07705.
(S)-Malate <=> Fumarate. (S)-Malate <=> Fumarate + H2O (R01082, EC 4.2.1.2). Catalysed by fumarate hydratase, class I: BES08_13705; fumarate hydratase, class II: BES08_00605.
D-Glucose 1-phosphate <=> alpha-D-Glucose 6-phosphate (R00959, EC 5.4.2.2). Catalysed by phosphoglucomutase: BES08_01930.
alpha-D-Glucose 6-phosphate <=> beta-D-Glucose 6-phosphate (R02739, EC 5.3.1.9). Catalysed by glucose-6-phosphate isomerase: BES08_02135.
beta-D-Glucose 6-phosphate <=> D-Glucono-1,5-lactone 6-phosphate. beta-D-Glucose 6-phosphate + NADP+ <=> D-Glucono-1,5-lactone 6-phosphate + NADPH + H+ (R02736, EC 1.1.1.363, 1.1.1.49). Catalysed by glucose-6-phosphate 1-dehydrogenase: BES08_09975.
D-Glucono-1,5-lactone 6-phosphate <=> 6-Phospho-D-gluconate. D-Glucono-1,5-lactone 6-phosphate + H2O <=> 6-Phospho-D-gluconate (R02035, EC 3.1.1.31). Catalysed by 6-phosphogluconolactonase: BES08_11710; 6-phosphogluconolactonase: BES08_28900.
beta-D-Glucose 6-phosphate <=> D-Glucono-1,5-lactone 6-phosphate. beta-D-Glucose 6-phosphate + NAD+ <=> D-Glucono-1,5-lactone 6-phosphate + NADH + H+ (R10907, EC 1.1.1.363). Catalysed by glucose-6-phosphate 1-dehydrogenase: BES08_09975.
alpha-D-Glucose 6-phosphate <=> beta-D-Fructose 6-phosphate (R02740, EC 5.3.1.9). Catalysed by glucose-6-phosphate isomerase: BES08_02135.
alpha-D-Glucose 6-phosphate <=> D-Fructose 6-phosphate (R13199, EC 5.3.1.9). Catalysed by glucose-6-phosphate isomerase: BES08_02135.
D-Glucose 1-phosphate <=> D-Glucose 6-phosphate (R08639, EC 5.4.2.2). Catalysed by phosphoglucomutase: BES08_01930.
D-Glucose 6-phosphate <=> D-Glucose. ATP + D-Glucose <=> ADP + D-Glucose 6-phosphate (R00299, EC 2.7.1.2). Catalysed by glucokinase: BES08_09985.
D-Glucono-1,5-lactone <=> D-Gluconic acid. D-Glucono-1,5-lactone + H2O <=> D-Gluconic acid (R01519, EC 3.1.1.17). Catalysed by gluconolactonase: BES08_20505, BES08_27050.
D-Glucose <=> D-Glucono-1,5-lactone. D-Glucose + Ubiquinone <=> D-Glucono-1,5-lactone + Ubiquinol (R06620, EC 1.1.5.2). Catalysed by quinoprotein glucose dehydrogenase: BES08_18260, BES08_20125, BES08_21100, BES08_24895.
D-Glucose 6-phosphate <=> D-Fructose 6-phosphate (R00771, EC 5.3.1.9). Catalysed by glucose-6-phosphate isomerase: BES08_02135.
1D-myo-Inositol 3-phosphate <=> myo-Inositol. 1D-myo-Inositol 3-phosphate + H2O <=> myo-Inositol + Orthophosphate (R01187, EC 3.1.3.25). Catalysed by myo-inositol-1(or 4)-monophosphatase: BES08_05430, BES08_13400.
Starch <=> D-Glucose 1-phosphate. Starch + Orthophosphate <=> Amylose + D-Glucose 1-phosphate (R02111, EC 2.4.1.1). Catalysed by glycogen phosphorylase: BES08_20520; 4-alpha-glucanotransferase: BES08_01945.
alpha,alpha-Trehalose <=> D-Glucose. alpha,alpha-Trehalose + H2O <=> 2 D-Glucose (R00010, EC 3.2.1.28). Catalysed by alpha,alpha-trehalase: BES08_19355.
L-Homoserine <=> O-Succinyl-L-homoserine. Succinyl-CoA + L-Homoserine <=> CoA + O-Succinyl-L-homoserine (R01777, EC 2.3.1.46). Catalysed by homoserine O-acetyltransferase/O-succinyltransferase: BES08_16280.
O-Succinyl-L-homoserine <=> Succinate + L-Cystathionine. O-Succinyl-L-homoserine + L-Cysteine <=> L-Cystathionine + Succinate (R03260, EC 2.5.1.48). Catalysed by cystathionine gamma-synthase: BES08_27565.
Succinate <=> Succinyl-CoA. ATP + Succinate + CoA <=> ADP + Orthophosphate + Succinyl-CoA (R00405, EC 6.2.1.5). Catalysed by succinyl-CoA synthetase alpha subunit: BES08_09055; succinyl-CoA synthetase beta subunit: BES08_13395.
Succinate <=> Fumarate. Quinone + Succinate <=> Hydroquinone + Fumarate (R02164, EC 1.3.5.1). Catalysed by succinate dehydrogenase flavoprotein subunit: BES08_07860; succinate dehydrogenase iron-sulfur subunit: BES08_05075; succinate dehydrogenase cytochrome b subunit: BES08_07870; succinate dehydrogenase membrane anchor subunit: BES08_07865.
Succinate <=> Succinyl-CoA. Succinyl-CoA + Acetate <=> Acetyl-CoA + Succinate (R10343, EC 2.8.3.18). Catalysed by succinyl-CoA:acetate CoA-transferase: BES08_19510.
L-Threonine <=> Glycine. L-Threonine <=> Glycine + Acetaldehyde (R00751, EC 4.1.2.48). Catalysed by threonine aldolase: BES08_14905.
L-Threonine <=> 2-Oxobutanoate. L-Threonine <=> 2-Oxobutanoate + Ammonia (R00996, EC 4.3.1.19). Catalysed by threonine dehydratase: BES08_02020, BES08_16380.
(+)-Linalool <=> (6E)-8-Hydroxylinalool. (+)-Linalool + [Reduced NADPH---hemoprotein reductase] + Oxygen <=> (6E)-8-Hydroxylinalool + [Oxidized NADPH---hemoprotein reductase] + H2O (R09922, EC 1.14.14.84). Catalysed by linalool 8-monooxygenase: BES08_22970.
(6E)-8-Hydroxylinalool <=> (6E)-8-Oxolinalool. (6E)-8-Hydroxylinalool + [Reduced NADPH---hemoprotein reductase] + Oxygen <=> (6E)-8-Oxolinalool + [Oxidized NADPH---hemoprotein reductase] + 2 H2O (R09924, EC 1.14.14.84). Catalysed by linalool 8-monooxygenase: BES08_22970.
(-)-Linalool <=> (6E)-8-Hydroxylinalool. (-)-Linalool + [Reduced NADPH---hemoprotein reductase] + Oxygen <=> (6E)-8-Hydroxylinalool + [Oxidized NADPH---hemoprotein reductase] + H2O (R09923, EC 1.14.14.84). Catalysed by linalool 8-monooxygenase: BES08_22970.
Links Echinenone and 3'-Hydroxyechinenone. Echinenone + 2 Reduced ferredoxin + H+ + Oxygen <=> 3'-Hydroxyechinenone + 2 Oxidized ferredoxin + H2O (R07561, EC 1.14.15.24). Catalysed by beta-carotene 3-hydroxylase: BES08_17600.
Links 3'-Hydroxyechinenone and Adonixanthin. 3'-Hydroxyechinenone + 2 Reduced ferredoxin + H+ + Oxygen <=> Adonixanthin + 2 Oxidized ferredoxin + H2O (R07569, EC 1.14.15.24). Catalysed by beta-carotene 3-hydroxylase: BES08_17600.
Echinenone <=> 3-Hydroxyechinenone. Echinenone + 2 Reduced ferredoxin + H+ + Oxygen <=> 3-Hydroxyechinenone + 2 Oxidized ferredoxin + H2O (R07562, EC 1.14.15.24). Catalysed by beta-carotene 3-hydroxylase: BES08_17600.
3-Hydroxyechinenone <=> Adonixanthin. 3-Hydroxyechinenone + 2 Reduced ferredoxin + H+ + Oxygen <=> Adonixanthin + 2 Oxidized ferredoxin + H2O (R07570, EC 1.14.15.24). Catalysed by beta-carotene 3-hydroxylase: BES08_17600.
Penicillin <=> Penicilloic acid. Penicillin + H2O <=> Penicilloic acid (R06363, EC 3.5.2.6). Catalysed by beta-lactamase class A: BES08_14820.
Fe-coproporphyrin III <=> Coproporphyrin III. Fe-coproporphyrin III + 2 H+ <=> Coproporphyrin III + Fe2+ (R11329, EC 4.99.1.9). Catalysed by protoporphyrin/coproporphyrin ferrochelatase: BES08_10100.
Aminofructose 6-phosphate <=> Iminoerythrose 4-phosphate. Aminofructose 6-phosphate + D-Ribose 5-phosphate <=> Iminoerythrose 4-phosphate + Sedoheptulose 7-phosphate (R06590, EC 2.2.1.1). Catalysed by transketolase: BES08_02645, BES08_14720, BES08_14725.
AMP <=> ADP. ATP + AMP <=> 2 ADP (R00127, EC 2.7.4.3). Catalysed by adenylate kinase: BES08_09165.
IMP <=> 1-(5'-Phosphoribosyl)-5-formamido-4-imidazolecarboxamide. IMP + H2O <=> 1-(5'-Phosphoribosyl)-5-formamido-4-imidazolecarboxamide (R01127, EC 3.5.4.10). Catalysed by phosphoribosylaminoimidazolecarboxamide formyltransferase / IMP cyclohydrolase: BES08_12685.
IMP <=> Xanthosine 5'-phosphate. IMP + NAD+ + H2O <=> Xanthosine 5'-phosphate + NADH + H+ (R01130, EC 1.1.1.205). Catalysed by IMP dehydrogenase: BES08_07820.
Xanthosine 5'-phosphate <=> Xanthosine. Xanthosine 5'-phosphate + H2O <=> Xanthosine + Orthophosphate (R02719, EC 3.1.3.5). Catalysed by 5'-nucleotidase: BES08_16320; 5'/3'-nucleotidase: BES08_08670, BES08_23070.
L-Asparagine <=> L-Aspartate. L-Asparagine + H2O <=> L-Aspartate + Ammonia (R00485, EC 3.5.1.1). Catalysed by L-asparaginase: BES08_09385; L-asparaginase / beta-aspartyl-peptidase: BES08_17820.
Sulfate <=> Adenylyl sulfate. ATP + Sulfate <=> Diphosphate + Adenylyl sulfate (R00529, EC 2.7.7.4). Catalysed by bifunctional enzyme CysN/CysC: BES08_04945; sulfate adenylyltransferase subunit 2: BES08_04950.
L-Asparagine <=> L-Aspartate. ATP + L-Aspartate + L-Glutamine + H2O <=> AMP + Diphosphate + L-Asparagine + L-Glutamate (R00578, EC 6.3.5.4). Catalysed by asparagine synthase (glutamine-hydrolysing): BES08_05095, BES08_06255, BES08_16125, BES08_29330.
Ethanol <=> Acetaldehyde. Ethanol + NADP+ <=> Acetaldehyde + NADPH + H+ (R00746, EC 1.1.1.2). Catalysed by alcohol dehydrogenase (NADP+): BES08_03330.
Ethanol <=> Acetaldehyde. Ethanol + NAD+ <=> Acetaldehyde + NADH + H+ (R00754, EC 1.1.1.1). Catalysed by S-(hydroxymethyl)glutathione dehydrogenase / alcohol dehydrogenase: BES08_21850, BES08_26315; alcohol dehydrogenase, propanol-preferring: BES08_30225.
5-Phosphoribosylamine <=> 5-Phospho-alpha-D-ribose 1-diphosphate. 5-Phosphoribosylamine + Diphosphate + L-Glutamate <=> L-Glutamine + 5-Phospho-alpha-D-ribose 1-diphosphate + H2O (R01072, EC 2.4.2.14). Catalysed by amidophosphoribosyltransferase: BES08_07760.
L-Leucine <=> 4-Methyl-2-oxopentanoate. L-Leucine + H2O + NAD+ <=> 4-Methyl-2-oxopentanoate + Ammonia + NADH + H+ (R01088, EC 1.4.1.9). Catalysed by leucine dehydrogenase: BES08_00560.
L-Leucine <=> 4-Methyl-2-oxopentanoate. L-Leucine + 2-Oxoglutarate <=> 4-Methyl-2-oxopentanoate + L-Glutamate (R01090, EC 2.6.1.42). Catalysed by branched-chain amino acid aminotransferase: BES08_08080.
Butanoyl-CoA <=> Crotonoyl-CoA. Butanoyl-CoA + FAD <=> FADH2 + Crotonoyl-CoA (R01175, EC 1.3.8.7). Catalysed by acyl-CoA dehydrogenase: BES08_00910, BES08_05035, BES08_10675, BES08_18355, BES08_18600, BES08_23005, BES08_25145, BES08_25175, BES08_25230, BES08_26505, BES08_26610, BES08_26950, BES08_27020, BES08_27135, BES08_27325.
alpha-D-Glucose <=> beta-D-Glucose (R01602, EC 5.1.3.3). Catalysed by aldose 1-epimerase: BES08_06900, BES08_15250, BES08_20260, BES08_21400.
beta-D-Glucose <=> beta-D-Glucose 6-phosphate. ATP + beta-D-Glucose <=> ADP + beta-D-Glucose 6-phosphate (R01600, EC 2.7.1.2). Catalysed by glucokinase: BES08_09985.
Apo-[acyl-carrier protein] <=> Acyl-carrier protein. CoA + Apo-[acyl-carrier protein] <=> Adenosine 3',5'-bisphosphate + Acyl-carrier protein (R01625, EC 2.7.8.7). Catalysed by holo-[acyl-carrier protein] synthase: BES08_15680.
alpha-D-Glucose <=> alpha-D-Glucose 6-phosphate. ATP + alpha-D-Glucose <=> ADP + alpha-D-Glucose 6-phosphate (R01786, EC 2.7.1.2). Catalysed by glucokinase: BES08_09985.
(S)-3-Hydroxybutanoyl-CoA <=> Acetoacetyl-CoA. (S)-3-Hydroxybutanoyl-CoA + NAD+ <=> Acetoacetyl-CoA + NADH + H+ (R01975, EC 1.1.1.35). Catalysed by 3-hydroxyacyl-CoA dehydrogenase: BES08_30980; 3-hydroxyacyl-CoA dehydrogenase / enoyl-CoA hydratase / 3-hydroxybutyryl-CoA epimerase: BES08_18285, BES08_26655.
N-Acetylornithine <=> N-Acetyl-L-glutamate 5-semialdehyde. N-Acetylornithine + 2-Oxoglutarate <=> N-Acetyl-L-glutamate 5-semialdehyde + L-Glutamate (R02283, EC 2.6.1.11). Catalysed by acetylornithine/N-succinyldiaminopimelate aminotransferase: BES08_15475.
Prunasin <=> Mandelonitrile. Prunasin + H2O <=> Mandelonitrile + D-Glucose (R02558, EC 3.2.1.21). Catalysed by beta-glucosidase: BES08_00110, BES08_00120, BES08_16870, BES08_20275, BES08_20385, BES08_21170, BES08_21745, BES08_23460, BES08_25090, BES08_28950; beta-glucosidase: BES08_23690, BES08_28520.
(R,R)-Butane-2,3-diol <=> (R)-Acetoin. (R,R)-Butane-2,3-diol + NAD+ <=> (R)-Acetoin + NADH + H+ (R02946, EC 1.1.1.4). Catalysed by (R,R)-butanediol dehydrogenase / meso-butanediol dehydrogenase / diacetyl reductase: BES08_02740, BES08_27365.
Prunasin <=> Amygdalin. Prunasin + D-Glucose <=> Amygdalin + H2O (R02985, EC 3.2.1.21). Catalysed by beta-glucosidase: BES08_00110, BES08_00120, BES08_16870, BES08_20275, BES08_20385, BES08_21170, BES08_21745, BES08_23460, BES08_25090, BES08_28950; beta-glucosidase: BES08_23690, BES08_28520.
(S)-3-Hydroxybutanoyl-CoA <=> Crotonoyl-CoA. (S)-3-Hydroxybutanoyl-CoA <=> Crotonoyl-CoA + H2O (R03026, EC 4.2.1.150, 4.2.1.17). Catalysed by enoyl-CoA hydratase: BES08_01520; short-chain-enoyl-CoA hydratase: BES08_27030; 3-hydroxyacyl-CoA dehydrogenase / enoyl-CoA hydratase / 3-hydroxybutyryl-CoA epimerase: BES08_18285, BES08_26655.
(S)-2-Methylbutanoyl-CoA <=> 2-Methylbut-2-enoyl-CoA. (S)-2-Methylbutanoyl-CoA + Acceptor <=> 2-Methylbut-2-enoyl-CoA + Reduced acceptor (R03172, EC 1.3.8.7). Catalysed by acyl-CoA dehydrogenase: BES08_00910, BES08_05035, BES08_10675, BES08_18355, BES08_18600, BES08_23005, BES08_25145, BES08_25175, BES08_25230, BES08_26505, BES08_26610, BES08_26950, BES08_27020, BES08_27135, BES08_27325.
Links (S)-2-Methylbutanoyl-CoA and CoA. (S)-2-Methylbutanoyl-CoA + Enzyme N6-(dihydrolipoyl)lysine <=> CoA + [Dihydrolipoyllysine-residue (2-methylpropanoyl)transferase] S-(2-methylbutanoyl)dihydrolipoyllysine (R03174, EC 2.3.1.168). Catalysed by 2-oxoisovalerate dehydrogenase E2 component (dihydrolipoyl transacylase): BES08_02600.
(S,S)-Butane-2,3-diol <=> (S)-Acetoin. (S,S)-Butane-2,3-diol + NAD+ <=> (S)-Acetoin + NADH + H+ (R03707, EC 1.1.1.76). Catalysed by meso-butanediol dehydrogenase / (S,S)-butanediol dehydrogenase / diacetyl reductase: BES08_01435, BES08_25210, BES08_27930.
5-Phosphoribosylamine <=> 5'-Phosphoribosylglycinamide. ATP + 5-Phosphoribosylamine + Glycine <=> ADP + Orthophosphate + 5'-Phosphoribosylglycinamide (R04144, EC 6.3.4.13). Catalysed by phosphoribosylamine---glycine ligase: BES08_13955.
5'-Phosphoribosylglycinamide <=> 5'-Phosphoribosyl-N-formylglycinamide. 10-Formyltetrahydrofolate + 5'-Phosphoribosylglycinamide <=> Tetrahydrofolate + 5'-Phosphoribosyl-N-formylglycinamide (R04325, EC 2.1.2.2). Catalysed by phosphoribosylglycinamide formyltransferase 1: BES08_05510.
5'-Phosphoribosyl-N-formylglycinamide <=> 2-(Formamido)-N1-(5'-phosphoribosyl)acetamidine. ATP + 5'-Phosphoribosyl-N-formylglycinamide + L-Glutamine + H2O <=> ADP + Orthophosphate + 2-(Formamido)-N1-(5'-phosphoribosyl)acetamidine + L-Glutamate (R04463, EC 6.3.5.3). Catalysed by phosphoribosylformylglycinamidine synthase subunit PurS: BES08_05470; phosphoribosylformylglycinamidine synthase subunit PurQ / glutaminase: BES08_05465; phosphoribosylformylglycinamidine synthase subunit PurL: BES08_03390.
2-(Formamido)-N1-(5'-phosphoribosyl)acetamidine <=> Aminoimidazole ribotide. ATP + 2-(Formamido)-N1-(5'-phosphoribosyl)acetamidine <=> ADP + Orthophosphate + Aminoimidazole ribotide (R04208, EC 6.3.3.1). Catalysed by phosphoribosylformylglycinamidine cyclo-ligase: BES08_05505.
Aminoimidazole ribotide <=> 5-Carboxyamino-1-(5-phospho-D-ribosyl)imidazole. ATP + Aminoimidazole ribotide + HCO3- <=> ADP + Orthophosphate + 5-Carboxyamino-1-(5-phospho-D-ribosyl)imidazole (R07404, EC 6.3.4.18). Catalysed by 5-(carboxyamino)imidazole ribonucleotide synthase: BES08_13445.
5-Carboxyamino-1-(5-phospho-D-ribosyl)imidazole <=> 1-(5-Phospho-D-ribosyl)-5-amino-4-imidazolecarboxylate (R07405, EC 5.4.99.18). Catalysed by 5-(carboxyamino)imidazole ribonucleotide mutase: BES08_13450.
1-(5-Phospho-D-ribosyl)-5-amino-4-imidazolecarboxylate <=> 1-(5'-Phosphoribosyl)-5-amino-4-(N-succinocarboxamide)-imidazole. ATP + 1-(5-Phospho-D-ribosyl)-5-amino-4-imidazolecarboxylate + L-Aspartate <=> ADP + Orthophosphate + 1-(5'-Phosphoribosyl)-5-amino-4-(N-succinocarboxamide)-imidazole (R04591, EC 6.3.2.6). Catalysed by phosphoribosylaminoimidazole-succinocarboxamide synthase: BES08_02805.
1-(5'-Phosphoribosyl)-5-amino-4-(N-succinocarboxamide)-imidazole <=> 1-(5'-Phosphoribosyl)-5-amino-4-imidazolecarboxamide. 1-(5'-Phosphoribosyl)-5-amino-4-(N-succinocarboxamide)-imidazole <=> Fumarate + 1-(5'-Phosphoribosyl)-5-amino-4-imidazolecarboxamide (R04559, EC 4.3.2.2). Catalysed by adenylosuccinate lyase: BES08_07525.
1-(5'-Phosphoribosyl)-5-amino-4-imidazolecarboxamide <=> 1-(5'-Phosphoribosyl)-5-formamido-4-imidazolecarboxamide. 10-Formyltetrahydrofolate + 1-(5'-Phosphoribosyl)-5-amino-4-imidazolecarboxamide <=> Tetrahydrofolate + 1-(5'-Phosphoribosyl)-5-formamido-4-imidazolecarboxamide (R04560, EC 2.1.2.3). Catalysed by phosphoribosylaminoimidazolecarboxamide formyltransferase / IMP cyclohydrolase: BES08_12685.
(2S,3S)-3-Hydroxy-2-methylbutanoyl-CoA <=> 2-Methylacetoacetyl-CoA. (2S,3S)-3-Hydroxy-2-methylbutanoyl-CoA + NAD+ <=> 2-Methylacetoacetyl-CoA + NADH + H+ (R04203, EC 1.1.1.35). Catalysed by 3-hydroxyacyl-CoA dehydrogenase: BES08_30980; 3-hydroxyacyl-CoA dehydrogenase / enoyl-CoA hydratase / 3-hydroxybutyryl-CoA epimerase: BES08_18285, BES08_26655.
(2S,3S)-3-Hydroxy-2-methylbutanoyl-CoA <=> 2-Methylbut-2-enoyl-CoA. (2S,3S)-3-Hydroxy-2-methylbutanoyl-CoA <=> 2-Methylbut-2-enoyl-CoA + H2O (R04204, EC 4.2.1.17). Catalysed by enoyl-CoA hydratase: BES08_01520; 3-hydroxyacyl-CoA dehydrogenase / enoyl-CoA hydratase / 3-hydroxybutyryl-CoA epimerase: BES08_18285, BES08_26655.
2-Octaprenyl-6-methoxy-1,4-benzoquinone <=> 2-Octaprenyl-3-methyl-6-methoxy-1,4-benzoquinone. 2-Octaprenyl-6-methoxy-1,4-benzoquinone + S-Adenosyl-L-methionine <=> 2-Octaprenyl-3-methyl-6-methoxy-1,4-benzoquinone + S-Adenosyl-L-homocysteine (R04990). Catalysed by demethylmenaquinone methyltransferase / 2-methoxy-6-polyprenyl-1,4-benzoquinol methylase: ubiE.
Ethanol <=> Acetaldehyde. Ethanol + 2 Ferricytochrome c <=> 2 Ferrocytochrome c + Acetaldehyde + 2 H+ (R05198, EC 1.1.2.8). Catalysed by alcohol dehydrogenase (cytochrome c): BES08_16015.
2-Octaprenyl-3-methyl-5-hydroxy-6-methoxy-1,4-benzoquinone <=> Ubiquinone-8. 2-Octaprenyl-3-methyl-5-hydroxy-6-methoxy-1,4-benzoquinone + S-Adenosyl-L-methionine <=> Ubiquinone-8 + S-Adenosyl-L-homocysteine (R05614, EC 2.1.1.64). Catalysed by 2-polyprenyl-6-hydroxyphenyl methylase / 3-demethylubiquinone-9 3-methyltransferase: BES08_16860.
Lathosterol <=> 7-Dehydrocholesterol. Lathosterol + 2 Ferrocytochrome b5 + Oxygen + 2 H+ <=> 7-Dehydrocholesterol + 2 Ferricytochrome b5 + 2 H2O (R07215, EC 1.14.19.20). Catalysed by Delta7-sterol 5-desaturase: BES08_14035.
meso-2,3-Butanediol <=> (S)-Acetoin. meso-2,3-Butanediol + NAD+ <=> (S)-Acetoin + NADH + H+ (R10504, EC 1.1.1.-). Catalysed by (R,R)-butanediol dehydrogenase / meso-butanediol dehydrogenase / diacetyl reductase: BES08_02740, BES08_27365.
meso-2,3-Butanediol <=> (R)-Acetoin. meso-2,3-Butanediol + NAD+ <=> (R)-Acetoin + NADH + H+ (R10505, EC 1.1.1.-). Catalysed by meso-butanediol dehydrogenase / (S,S)-butanediol dehydrogenase / diacetyl reductase: BES08_01435, BES08_25210, BES08_27930.
UDP-glucose <=> D-Glucose 1-phosphate. UTP + D-Glucose 1-phosphate <=> Diphosphate + UDP-glucose (R00289, EC 2.7.7.9). Catalysed by UTP--glucose-1-phosphate uridylyltransferase: BES08_13480.
D-Fructose <=> D-Fructose 6-phosphate. ATP + D-Fructose <=> ADP + D-Fructose 6-phosphate (R00760, EC 2.7.1.4). Catalysed by fructokinase: BES08_10065.
Sucrose <=> D-Fructose. Sucrose + H2O <=> D-Fructose + D-Glucose (R00801, EC 3.2.1.20). Catalysed by alpha-glucosidase: BES08_02850, BES08_02855.
UDP-glucose <=> alpha,alpha'-Trehalose 6-phosphate. UDP-glucose + alpha-D-Glucose 6-phosphate <=> UDP + alpha,alpha'-Trehalose 6-phosphate (R02737, EC 2.4.1.15). Catalysed by trehalose 6-phosphate synthase: BES08_11810.
alpha,alpha'-Trehalose 6-phosphate <=> alpha,alpha-Trehalose. alpha,alpha'-Trehalose 6-phosphate + H2O <=> alpha,alpha-Trehalose + Orthophosphate (R02778, EC 3.1.3.12). Catalysed by trehalose 6-phosphate phosphatase: BES08_11800.
(S)-3-Methyl-2-oxopentanoic acid + Enzyme N6-(lipoyl)lysine <=> [Dihydrolipoyllysine-residue (2-methylpropanoyl)transferase] S-(2-methylbutanoyl)dihydrolipoyllysine + CO2 (R04225, EC 1.2.4.4). Catalysed by 2-oxoisovalerate dehydrogenase E1 component subunit alpha: BES08_02590; 2-oxoisovalerate dehydrogenase E1 component subunit beta: BES08_02595.
Prephytoene diphosphate <=> all-trans-Phytoene + Diphosphate (R07270, EC 2.5.1.32). Catalysed by 15-cis-phytoene synthase: BES08_09485.
Episterol + 2 Ferrocytochrome b5 + Oxygen + 2 H+ <=> 5,7,24(28)-Ergostatrienol + 2 Ferricytochrome b5 + 2 H2O (R07505). Catalysed by Delta7-sterol 5-desaturase: BES08_14035.
Enzyme N6-(dihydrolipoyl)lysine + NAD+ <=> Enzyme N6-(lipoyl)lysine + NADH + H+ (R07618, EC 1.8.1.4). Catalysed by dihydrolipoyl dehydrogenase: BES08_03990, BES08_09070.

[Other genes on the map]
BES08_03735: pyruvate, phosphate dikinase [K01006; EC 2.7.9.1]
BES08_23085: pyruvate, phosphate dikinase [K01006; EC 2.7.9.1]
BES08_05190: phosphate acyltransferase [K03621; EC 2.3.1.274]
BES08_07620: N-carbamoylputrescine amidase [K12251; EC 3.5.1.53]

Name of this pathway: Biosynthesis of secondary metabolites - Novosphingobium resinovorum
KEGG pathway nre01110

[Modules complete in this genome]
Valine/isoleucine biosynthesis, pyruvate => valine / 2-oxobutanoate => isoleucine (M00019)
Cysteine biosynthesis, serine => cysteine (M00021)
Shikimate pathway, phosphoenolpyruvate + erythrose-4P => chorismate (M00022)
Tryptophan biosynthesis, chorismate => tryptophan (M00023)
Phenylalanine biosynthesis, chorismate => phenylpyruvate => phenylalanine (M00024)
Histidine biosynthesis, PRPP => histidine (M00026)
Tyrosine biosynthesis, chorismate => arogenate => tyrosine (M00040)
Glyoxylate cycle (M00012)
Threonine biosynthesis, aspartate => homoserine => threonine (M00018)
Lycopene biosynthesis, geranylgeranyl-PP => lycopene (M00097)
Trehalose biosynthesis, D-glucose-1P => trehalose (M00565)
Leucine biosynthesis, 2-oxoisovalerate => 2-oxoisocaproate (M00432)
dTDP-L-Rha biosynthesis, Glc-1P => dTDP-L-Rha (M00793)
Zeaxanthin biosynthesis, lycopene => beta-carotene => zeaxanthin (M01045)
